Organism: Bos taurus
Category: Metabolic
Propagated by homology from PW040447

Summary:
A triglyceride (TG, triacylglycerol, TAG, or triacylglyceride) is an ester derived from glycerol and three fatty acids. Triglycerides are the main constituents of body fat in humans and other animals, as well as vegetable fat. They are also present in the blood to enable the bidirectional transference of adipose fat and blood glucose from the liver, and are a major component of human skin oils. (Wikipedia) De novo biosynthesis of triglycerides is also known as the phosphatidic acid pathway, and it is mainly associated with the liver and adipose tissue. All membrane-localized enzymes are coloured dark green in the image. First, dihydroxyacetone phosphate (or glycerone phosphate) from glycolysis is used by the cytosolic enzyme glycerol-3-phosphate dehydrogenase [NAD(+)] to synthesize sn-glycerol 3-phosphate. Second, the mitochondrial outer membrane enzyme glycerol-3-phosphate acyltransferase esterifies an acyl-group to the sn-1 position of sn-glycerol 3-phosphate to form 1-acyl-sn-glycerol 3-phosphate (lysophosphatidic acid or LPA). The next three steps are localized to the endoplasmic reticulum membrane. The enzyme 1-acyl-sn-glycerol-3-phosphate acyltransferase converts LPA into phosphatidic acid (1,2-diacyl-sn-glycerol 3-phosphate) by esterifying an acyl-group to the sn-2 position of the glycerol backbone. Next, magnesium-dependent phosphatidate phosphatase catalyzes the conversion of phosphatidic acid into diacylglycerol. Last, the enzyme diacylglycerol O-acyltransferase synthesizes triacylglycerol from diacylglycerol and a fatty acyl-CoA.

Proteins:
Glycerol-3-phosphate dehydrogenase [NAD(+)], cytoplasmic (GPD1, Q5EA88)

Metabolites:
Anteisopentacosanoyl-CoA; Coenzyme A; DG(a-25:0/i-21:0/0:0); Dihydroxyacetone phosphate; Glycerol 3-phosphate; Hydrogen Ion; Isoheneicosanoyl-CoA; Isononadecanoyl-CoA; LysoPA(a-25:0/0:0); NAD; NADH; PA(a-25:0/i-21:0); Phosphate; TG(a-25:0/i-21:0/i-19:0); Water

Reactions among these elements:
1. Dihydroxyacetone phosphate + NADH => Glycerol 3-phosphate + NAD; enzyme: Glycerol-3-phosphate dehydrogenase [NAD(+)], cytoplasmic (GPD1)
2. Anteisopentacosanoyl-CoA + Glycerol 3-phosphate => Coenzyme A + LysoPA(a-25:0/0:0); enzyme: Glycerol-3-phosphate acyltransferase (GNPAT)
3. LysoPA(a-25:0/0:0) + Isoheneicosanoyl-CoA => Coenzyme A + PA(a-25:0/i-21:0); enzyme: 1-Acyl-sn-glycerol-3-phosphate acyltransferase (AGPAT1)
4. PA(a-25:0/i-21:0) + Water => DG(a-25:0/i-21:0/0:0) + Phosphate; enzyme: Phosphatidate phosphatase
5. DG(a-25:0/i-21:0/0:0) + Isononadecanoyl-CoA => TG(a-25:0/i-21:0/i-19:0) + Coenzyme A; enzyme: Diacylglycerol O-acyltransferase

Pathway: De Novo Triacylglycerol Biosynthesis TG(a-25:0/i-21:0/i-19:0) (PW165221)